SRR9220300.asm1 (Gibbons-Lab/2021_microbiome_course_data): Nucleotides
Organism: an organism or community that the file does not name
3 reactions and 1 gene.
The model file names no subsystems; reactions are grouped by the subsystem or pathway that their identifiers have in BiGG, VMH, KEGG or MetaCyc, so a group may be only a fragment of its pathway.

reaction | equation | compartment | EC | gene rule | PMID
ADKd: Adenylate kinase (d form) | DAMP + DATP <-> 2 DADP | cytosol | - | k141_22_24 | -
CPK1: Adenylate kinase | CMP + CTP <-> 2 CDP | cytosol | - | k141_22_24 | -
CYTK2_1: Adenylate kinase | CTP + DCMP <-> CDP + DCDP | cytosol | - | k141_22_24 | -